blankName (saracardoso/Metabolic_Models): Beta oxidation of odd-chain fatty acids (mitochondrial)
Organism: Homo sapiens
38 reactions and 12 genes.

1. MAR03170, EC 1.3.8.7, 1.3.8.8, 1.3.8.9, 1.3.99.-
   FAD + heneicosanoyl-CoA → (2E)-heneicosenoyl-CoA + FADH2  (mitochondria)
   Genes: ACADVL or ACADL or ACADM or ACAD9

2. MAR03171, EC 4.2.1.17
   (2E)-heneicosenoyl-CoA + H2O → 3-hydroxyheneicosanoyl-CoA  (mitochondria)
   Genes: HADHA and EHHADH and ECHS1

3. MAR03172, EC 1.1.1.35, 1.1.1.211
   3-hydroxyheneicosanoyl-CoA + NAD+ → 3-oxoheneicosanoyl-CoA + H+ + NADH  (mitochondria)
   Genes: HSD17B10 and HADHA and HADH

4. MAR03173, EC 2.3.1.16, 1.1.1.211
   3-oxoheneicosanoyl-CoA + CoA → acetyl-CoA + nonadecanoyl-CoA  (mitochondria)
   Genes: HADHA and HADHB and ACAA2

5. MAR03174, EC 1.3.8.7, 1.3.8.8, 1.3.8.9, 1.3.99.-
   FAD + nonadecanoyl-CoA → (2E)-nonadecenoyl-CoA + FADH2  (mitochondria)
   Genes: ACADVL or ACADL or ACADM or ACAD9

6. MAR03175, EC 4.2.1.17
   (2E)-nonadecenoyl-CoA + H2O → 3-hydroxynonadecanoyl-CoA  (mitochondria)
   Genes: HADHA and EHHADH and ECHS1

7. MAR03176, EC 1.1.1.35, 1.1.1.211
   3-hydroxynonadecanoyl-CoA + NAD+ → 3-oxononadecanoyl-CoA + H+ + NADH  (mitochondria)
   Genes: HSD17B10 and HADHA and HADH

8. MAR03177, EC 2.3.1.16, 1.1.1.211
   3-oxononadecanoyl-CoA + CoA → acetyl-CoA + heptadecanoyl-CoA  (mitochondria)
   Genes: HADHA and HADHB and ACAA2

9. MAR03178, EC 1.3.8.7, 1.3.8.8, 1.3.8.9, 1.3.99.-
   FAD + heptadecanoyl-CoA → (2E)-heptadecenoyl-CoA + FADH2  (mitochondria)
   Genes: ACADVL or ACADL or ACADM or ACAD9

10. MAR03179, EC 4.2.1.17
   (2E)-heptadecenoyl-CoA + H2O → 3-hydroxyheptadecanoyl-CoA  (mitochondria)
   Genes: HADHA and EHHADH and ECHS1

11. MAR03180, EC 1.1.1.35, 1.1.1.211
   3-hydroxyheptadecanoyl-CoA + NAD+ → 3-oxoheptadecanoyl-CoA + H+ + NADH  (mitochondria)
   Genes: HSD17B10 and HADHA and HADH

12. MAR03181, EC 2.3.1.16, 1.1.1.211
   3-oxoheptadecanoyl-CoA + CoA → acetyl-CoA + pentadecanoyl-CoA  (mitochondria)
   Genes: HADHA and HADHB and ACAA2

13. MAR03182, EC 1.3.8.7, 1.3.8.8, 1.3.8.9, 1.3.99.-
   FAD + pentadecanoyl-CoA → (2E)-pentadecenoyl-CoA + FADH2  (mitochondria)
   Genes: ACADVL or ACADL or ACADM or ACAD9

14. MAR03183, EC 4.2.1.17
   (2E)-pentadecenoyl-CoA + H2O → 3-hydroxypentadecanoyl-CoA  (mitochondria)
   Genes: HADHA and EHHADH and ECHS1

15. MAR03184, EC 1.1.1.35, 1.1.1.211
   3-hydroxypentadecanoyl-CoA + NAD+ → 3-oxopentadecanoyl-CoA + H+ + NADH  (mitochondria)
   Genes: HSD17B10 and HADHA and HADH

16. MAR03185, EC 2.3.1.16, 1.1.1.211
   3-oxopentadecanoyl-CoA + CoA → acetyl-CoA + tridecanoyl-CoA  (mitochondria)
   Genes: HADHA and HADHB and ACAA2

17. MAR03186, EC 1.3.8.7, 1.3.8.8, 1.3.8.9, 1.3.99.-
   FAD + tridecanoyl-CoA → (2E)-tridecenoyl-CoA + FADH2  (mitochondria)
   Genes: ACADVL or ACADL or ACADM or ACAD9

18. MAR03187, EC 4.2.1.17
   (2E)-tridecenoyl-CoA + H2O → 3-hydroxytridecanoyl-CoA  (mitochondria)
   Genes: HADHA and EHHADH and ECHS1

19. MAR03188, EC 1.1.1.35, 1.1.1.211
   3-hydroxytridecanoyl-CoA + NAD+ → 3-oxotridecanoyl-CoA + H+ + NADH  (mitochondria)
   Genes: HSD17B10 and HADHA and HADH

20. MAR03189, EC 2.3.1.16, 1.1.1.211
   3-oxotridecanoyl-CoA + CoA → acetyl-CoA + undecanoyl-CoA  (mitochondria)
   Genes: HADHA and HADHB and ACAA2

21. MAR03190, EC 1.3.8.7, 1.3.99.-
   FAD + undecanoyl-CoA → (2E)-undecenoyl-CoA + FADH2  (mitochondria)
   Genes: ACADM or ACAD9

22. MAR03191, EC 4.2.1.17
   (2E)-undecenoyl-CoA + H2O → 3-hydroxyundecanoyl-CoA  (mitochondria)
   Genes: HADHA and EHHADH and ECHS1

23. MAR03192, EC 1.1.1.35, 1.1.1.211
   3-hydroxyundecanoyl-CoA + NAD+ → 3-oxoundecanoyl-CoA + H+ + NADH  (mitochondria)
   Genes: HSD17B10 and HADHA and HADH

24. MAR03193, EC 2.3.1.16, 1.1.1.211
   3-oxoundecanoyl-CoA + CoA → acetyl-CoA + nonanoyl-CoA  (mitochondria)
   Genes: HADHA and HADHB and ACAA2

25. MAR03194, EC 1.3.8.7, 1.3.99.-
   FAD + nonanoyl-CoA → (2E)-nonenoyl-CoA + FADH2  (mitochondria)
   Genes: ACADM or ACAD9

26. MAR03195, EC 4.2.1.17
   (2E)-nonenoyl-CoA + H2O → 3-hydroxynonanoyl-CoA  (mitochondria)
   Genes: HADHA and EHHADH and ECHS1

27. MAR03196, EC 1.1.1.35, 1.1.1.211
   3-hydroxynonanoyl-CoA + NAD+ → 3-oxononanoyl-CoA + H+ + NADH  (mitochondria)
   Genes: HSD17B10 and HADHA and HADH

28. MAR03197, EC 2.3.1.16, 1.1.1.211
   3-oxononanoyl-CoA + CoA → acetyl-CoA + heptanoyl-CoA  (mitochondria)
   Genes: HADHA and HADHB and ACAA2

29. MAR03198, EC 1.3.8.7, 1.3.99.-
   FAD + heptanoyl-CoA → (2E)-heptenoyl-CoA + FADH2  (mitochondria)
   Genes: ACADM or ACAD9

30. MAR03199, EC 4.2.1.17
   (2E)-heptenoyl-CoA + H2O → 3-hydroxyheptanoyl-CoA  (mitochondria)
   Genes: HADHA and EHHADH and ECHS1

31. MAR03200, EC 1.1.1.35, 1.1.1.211
   3-hydroxyheptanoyl-CoA + NAD+ → 3-oxoheptanoyl-CoA + H+ + NADH  (mitochondria)
   Genes: HSD17B10 and HADHA and HADH

32. MAR03201, EC 2.3.1.16, 1.1.1.211
   3-oxoheptanoyl-CoA + CoA → acetyl-CoA + pentanoyl-CoA  (mitochondria)
   Genes: HADHA and HADHB and ACAA2

33. MAR03202, EC 1.3.8.5
   FAD + pentanoyl-CoA → (2E)-pentenoyl-CoA + FADH2  (mitochondria)
   Genes: ACADSB

34. MAR03203, EC 4.2.1.17
   (2E)-pentenoyl-CoA + H2O → 3-hydroxypentanoyl-CoA  (mitochondria)
   Genes: HADHA and EHHADH and ECHS1

35. MAR03204, EC 1.1.1.35, 1.1.1.211
   3-hydroxypentanoyl-CoA + NAD+ → 3-oxopentanoyl-CoA + H+ + NADH  (mitochondria)
   Genes: HSD17B10 and HADHA and HADH

36. MAR03205, EC 2.3.1.16, 1.1.1.211
   3-oxopentanoyl-CoA + CoA → acetyl-CoA + propanoyl-CoA  (mitochondria)
   Genes: HADHA and HADHB and ACAA2

37. MAR03396
   (10Z)-heptadecenoyl-CoA + 7 CoA + 6 FAD + 7 H2O + 7 NAD+ → 7 acetyl-CoA + 6 FADH2 + 7 H+ + 7 NADH + propanoyl-CoA  (mitochondria)

38. MAR03397
   9-heptadecenoyl-CoA + 7 CoA + 6 FAD + 7 H2O + 7 NAD+ → 7 acetyl-CoA + 6 FADH2 + 7 H+ + 7 NADH + propanoyl-CoA  (mitochondria)

Genes: ACADVL, ACADL, ACADM, ACAD9, HADHA, EHHADH, ECHS1, HSD17B10, HADH, HADHB, ACAA2, ACADSB